A KEGG organism pathway
Organism: Streptomyces sp. RPA4-2 (Prokaryotes > Bacteria > Actinomycetota > Streptomyces)
Projected from a reference pathway through KEGG orthologs, so not all of it need apply to this organism.

Reaction sequence 1 (genes listed for only part of it)
(1) D-Glucose 1-phosphate => dTDP-glucose. dTTP + D-Glucose 1-phosphate <=> Diphosphate + dTDP-glucose (R02328, EC 2.7.7.24). Catalysed by glucose-1-phosphate thymidylyltransferase: HEP85_00865, HEP85_01235.
(2) dTDP-glucose => dTDP-4-oxo-6-deoxy-D-glucose. dTDP-glucose <=> dTDP-4-oxo-6-deoxy-D-glucose + H2O (R06513, EC 4.2.1.46). Catalysed by dTDP-glucose 4,6-dehydratase: rfbB (HEP85_00625), rfbB (HEP85_01240).
(3) dTDP-4-oxo-6-deoxy-D-glucose => dTDP-4-dehydro-beta-L-rhamnose. Reaction R06514. No gene is listed for this step.
(4) dTDP-4-dehydro-beta-L-rhamnose => dTDP-L-rhamnose. dTDP-L-rhamnose + NADP+ <=> dTDP-4-dehydro-beta-L-rhamnose + NADPH + H+ (R02777, EC 1.1.1.133). Catalysed by dTDP-4-dehydrorhamnose reductase: rfbD (HEP85_01175).

Further reactions
- D-Glucose 6-phosphate <=> 1D-myo-Inositol 3-phosphate (R07324, EC 5.5.1.4). Catalysed by myo-inositol-1-phosphate synthase: HEP85_20815, HEP85_32260.
- 1D-myo-Inositol 3-phosphate => myo-Inositol. 1D-myo-Inositol 3-phosphate + H2O <=> myo-Inositol + Orthophosphate (R01187, EC 3.1.3.25). Catalysed by myo-inositol-1(or 4)-monophosphatase: HEP85_29780, HEP85_40890.
- myo-Inositol => 2,4,6/3,5-Pentahydroxycyclohexanone. myo-Inositol + NAD+ <=> 2,4,6/3,5-Pentahydroxycyclohexanone + NADH + H+ (R01183, EC 1.1.1.18). Catalysed by myo-inositol 2-dehydrogenase / D-chiro-inositol 1-dehydrogenase: HEP85_04355, HEP85_12695, HEP85_31275.
- D-Glucose => D-Glucose 6-phosphate. ATP + D-Glucose <=> ADP + D-Glucose 6-phosphate (R00299, EC 2.7.1.2). Catalysed by glucokinase: HEP85_05790, HEP85_11905, HEP85_18700, HEP85_31305, HEP85_41155.

Name of this pathway: Streptomycin biosynthesis - Streptomyces sp. RPA4-2
KEGG pathway srpz00521
Class: Metabolism > Biosynthesis of other secondary metabolites

Streptomycin is an aminocyclitol-aminoglycoside antibiotic produced by Streptomyces griseus. Streptomycin consists of aminocyclitol (streptidine), 6-deoxyhexose (streptose), and N-methyl-L-glucosamine moieties, which are formed by independent biosynthetic pathways. All of the moieties are derived from D-glucose. The streptidine moiety is synthesized via myo-inositol, which is then oxidized at C-1 and transaminated to give scyllo-inosamine. After phosphorylation, the compound is transamidinated by arginine. The same procedure is repeated at the C-3 position. The streptose moiety is made from D-glucose via a dTDP-glucose pathway. The exact biosynthetic route for the N-methyl-L-glucosamine moiety is unknown, though the biosynthetic gene cluster have been proposed.
